Lactobacillus plantarum strain RI-139 (Tjmoutinho/Lactobacillus): Anthocyanin biosynthesis
Organism: Lactiplantibacillus plantarum
6 reactions and 1 gene.
The model file names no subsystems; reactions are grouped by the subsystem or pathway that their identifiers have in BiGG, VMH, KEGG or MetaCyc, so a group may be only a fragment of its pathway.

1. hydroxycinnamoyl-CoA:anthocyanidin 3,5-diglucoside 5-O-glucoside-6'''-O-hydroxycinnamoyltransferase, EC 2.3.1.153
   4-Coumaroyl-CoA + Pelargonin <=> CoA + Pelargonidin 3-O-beta-D-glucoside 5-O-(6-coumaroyl-beta-D-glucoside)  (cytosol)
   Genes: 1590_._377_._peg_._1187

2. hydroxycinnamoyl-CoA:anthocyanidin 3,5-diglucoside 5-O-glucoside-6'''-O-hydroxycinnamoyltransferase, EC 2.3.1.153
   Caffeoyl-CoA + Cyanin <=> CoA + Cyanidin 3-glucoside 5-caffeoylglucoside  (cytosol)
   Genes: 1590_._377_._peg_._1187

3. hydroxycinnamoyl-CoA:anthocyanidin 3,5-diglucoside 5-O-glucoside-6'''-O-hydroxycinnamoyltransferase, EC 2.3.1.153
   Caffeoyl-CoA + Delphin <=> CoA + Delphinidin 3-glucoside 5-caffoyl-glucoside  (cytosol)
   Genes: 1590_._377_._peg_._1187

4. hydroxycinnamoyl-CoA:anthocyanidin 3,5-diglucoside 5-O-glucoside-6'''-O-hydroxycinnamoyltransferase, EC 2.3.1.153
   4-Coumaroyl-CoA + Delphin <=> CoA + Delphinidin 3-O-beta-D-glucoside 5-O-(6-coumaroyl-beta-D-glucoside)  (cytosol)
   Genes: 1590_._377_._peg_._1187

5. hydroxycinnamoyl-CoA:anthocyanidin 3,5-diglucoside 5-O-glucoside-6'''-O-hydroxycinnamoyltransferase, EC 2.3.1.153
   Caffeoyl-CoA + Pelargonin <=> CoA + Pelargonidin 3-glucoside 5-caffeoylglucoside  (cytosol)
   Genes: 1590_._377_._peg_._1187

6. hydroxycinnamoyl-CoA:anthocyanidin 3,5-diglucoside 5-O-glucoside-6'''-O-hydroxycinnamoyltransferase, EC 2.3.1.153
   4-Coumaroyl-CoA + Cyanin <=> CoA + Cyanidin 3-O-beta-D-glucoside 5-O-(6-coumaroyl-beta-D-glucoside)  (cytosol)
   Genes: 1590_._377_._peg_._1187